Cholesterol metabolism in Latilactobacillus curvatus
Subsystem of Latilactobacillus_curvatus_ELA214388_testmultiplegenomes (TheMEMOLab/SalmonMicrobialGenomeAtlas_SMGA), a genome-scale metabolic model of Latilactobacillus curvatus. It holds 4 reactions and 3 genes.

1. Dimethylallyltranstransferase (DMATT), EC 2.5.1.1
   Dimethylallyl diphosphate + Isopentenyl diphosphate => Geranyl diphosphate + Diphosphate  (cytosol)

2. Geranyltranstransferase (GRTT), EC 2.5.1.10
   Geranyl diphosphate + Isopentenyl diphosphate => Farnesyl diphosphate + Diphosphate  (cytosol)
   Genes: Latilactobacillus_curvatus_ELA214388__testmultiplegenomes.RAST.CDS.983

3. Farnesyltranstransferase (Trans, Trans, Cis-Geranylgeranyl Diphosphate-Generating) (FT), EC 2.5.1.-
   Farnesyl diphosphate + Isopentenyl diphosphate => Diphosphate + trans,trans,cis-Geranylgeranyl diphosphate  (cytosol)
   Genes: Latilactobacillus_curvatus_ELA214388__testmultiplegenomes.RAST.CDS.354

4. (R)-Mevalonate:NADP+ Oxidoreductase (Coa Acylating) (r0488)
   Coenzyme A + (R)-mevalonate + 2 Nicotinamide adenine dinucleotide phosphate <=> 2 proton + Hydroxymethylglutaryl-CoA + 2 Nicotinamide adenine dinucleotide phosphate - reduced  (cytosol)
   Genes: Latilactobacillus_curvatus_ELA214388__testmultiplegenomes.RAST.CDS.119

Genes: Latilactobacillus_curvatus_ELA214388__testmultiplegenomes.RAST.CDS.354, Latilactobacillus_curvatus_ELA214388__testmultiplegenomes.RAST.CDS.983, Latilactobacillus_curvatus_ELA214388__testmultiplegenomes.RAST.CDS.119